Salicylic acid biosynthesis in an organism or community that the file does not name
Subsystem of Model Exported from COBRA Toolbox (emilpaulitz/PCM), a genome-scale metabolic model of an organism or community that the file does not name. It holds 5 reactions and 2 genes.

1. chorismate hydroxymutase (R01717_EXP_1), EC 5.4.4.2
   2 H+, proton + Chorismate + 2.85024 prot_Q9M9V6 => Isochorismate  (chloroplast)
   Genes: At1g18870
   Rhea 18985, 18986; KEGG R01717; MetaNetX MNXR100784

2. chorismate hydroxymutase (reversible) (R01717_REV_EXP_1), EC 5.4.4.2
   Isochorismate + 9.62747 prot_Q9M9V6 => 2 H+, proton + Chorismate  (chloroplast)
   Genes: At1g18870
   Rhea 18985, 18986; KEGG R01717; MetaNetX MNXR100784

3. chorismate hydroxymutase (R01717_EXP_2), EC 5.4.4.2
   2 H+, proton + Chorismate + 2.85887 prot_Q9S7H8 => Isochorismate  (chloroplast)
   Genes: At1g74710
   Rhea 18985, 18986; KEGG R01717; MetaNetX MNXR100784

4. chorismate hydroxymutase (reversible) (R01717_REV_EXP_2), EC 5.4.4.2
   Isochorismate + 9.65664 prot_Q9S7H8 => 2 H+, proton + Chorismate  (chloroplast)
   Genes: At1g74710
   Rhea 18985, 18986; KEGG R01717; MetaNetX MNXR100784

5. Isochorismate transporter, precursor for SA production (Tr_IC)
   Isochorismate [chloroplast] => Isochorismate [cytosol]

Genes: At1g18870, At1g74710